iAK692_autotrophy.xml (MEWorkbench/biocomponents): L-Valine exchange
Organism: an organism or community that the file does not name
2 reactions.

- L-valine [cytosol] <-> L-valine [extra_organism]. L-valine transport via diffusion (extracellular to periplasm), no gene assigned. Closed in the default model.
Boundary reactions, extra_organism, closed by default: L-valine.